2-methylpropene degradation in an organism or community that the file does not name
Subsystem of SGB_006 (petemeng/metagenomics-best-practices), a genome-scale metabolic model of an organism or community that the file does not name. It holds 40 reactions and 6 genes.

1. Succinyl-CoA:acetyl-CoA C-acyltransferase (rxn00598_c0), EC 2.3.1.16, 2.3.1.9
   CoA + 3-Oxoadipyl-CoA -> Acetyl-CoA + Succinyl-CoA  (cytosol)
   Genes: SGB_006__k141_11531_14 or SGB_006__k141_28421_6 or SGB_006__k141_57097_2

2. Acetyl-CoA:acetyl-CoA C-acetyltransferase (rxn00178_c0), EC 2.3.1.16, 2.3.1.9
   2 Acetyl-CoA <-> CoA + Acetoacetyl-CoA  (cytosol)
   Genes: SGB_006__k141_11531_14 or SGB_006__k141_28421_6 or SGB_006__k141_57097_2

3. (S)-3-Hydroxybutanoyl-CoA:NAD+ oxidoreductase (rxn01451_c0), EC 1.1.1.35
   NAD + (S)-3-Hydroxybutyryl-CoA <-> H+ + NADH + Acetoacetyl-CoA  (cytosol)
   Genes: SGB_006__k141_11531_13 or SGB_006__k141_6409_2

4. acetyl-CoA:propanoyl-CoA 2-C-acetyltransferase (rxn00676_c0), EC 2.3.1.16, 2.3.1.9
   Acetyl-CoA + Propionyl-CoA <-> CoA + 2-Methylacetoacetyl-CoA  (cytosol)
   Genes: SGB_006__k141_11531_14 or SGB_006__k141_28421_6 or SGB_006__k141_57097_2

5. butanoyl-CoA:acetyl-CoA C-butanoyltransferase (rxn00874_c0), EC 2.3.1.16, 2.3.1.9
   Acetyl-CoA + Butyryl-CoA <-> CoA + 3-Oxohexanoyl-CoA  (cytosol)
   Genes: SGB_006__k141_11531_14 or SGB_006__k141_28421_6 or SGB_006__k141_57097_2

6. (S)-Hydroxyhexanoyl-CoA:NAD+ oxidoreductase (rxn03249_c0), EC 1.1.1.35
   NAD + (S)-Hydroxyhexanoyl-CoA <-> H+ + NADH + 3-Oxohexanoyl-CoA  (cytosol)
   Genes: SGB_006__k141_11531_13 or SGB_006__k141_6409_2

7. Octanoyl-CoA:acetyl-CoA C-acyltransferase (rxn02680_c0), EC 2.3.1.16, 2.3.1.9
   Acetyl-CoA + Octanoyl-CoA <-> CoA + 3-Oxodecanoyl-CoA  (cytosol)
   Genes: SGB_006__k141_11531_14 or SGB_006__k141_28421_6 or SGB_006__k141_57097_2

8. (S)-Hydroxydecanoyl-CoA:NAD+ oxidoreductase (rxn03244_c0), EC 1.1.1.35
   NAD + (S)-Hydroxydecanoyl-CoA <-> H+ + NADH + 3-Oxodecanoyl-CoA  (cytosol)
   Genes: SGB_006__k141_11531_13 or SGB_006__k141_6409_2

9. myristoyl-CoA:acetylCoA C-myristoyltransferase (rxn02804_c0), EC 2.3.1.16, 2.3.1.9
   Acetyl-CoA + Myristoyl-CoA <-> CoA + 3-Oxopalmitoyl-CoA  (cytosol)
   Genes: SGB_006__k141_11531_14 or SGB_006__k141_28421_6 or SGB_006__k141_57097_2

10. (S)-3-Hydroxyhexadecanoyl-CoA:NAD+ oxidoreductase (rxn03239_c0), EC 1.1.1.35
   NAD + (S)-3-Hydroxyhexadecanoyl-CoA <-> H+ + NADH + 3-Oxopalmitoyl-CoA  (cytosol)
   Genes: SGB_006__k141_11531_13 or SGB_006__k141_6409_2

11. Decanoyl-CoA:acetyl-CoA C-acyltransferase (rxn03243_c0), EC 2.3.1.16, 2.3.1.9
   Acetyl-CoA + Decanoyl-CoA <-> CoA + 3-Oxododecanoyl-CoA  (cytosol)
   Genes: SGB_006__k141_11531_14 or SGB_006__k141_28421_6 or SGB_006__k141_57097_2

12. (S)-3-Hydroxydodecanoyl-CoA:NAD+ oxidoreductase (rxn03242_c0), EC 1.1.1.35
   NAD + (S)-3-Hydroxydodecanoyl-CoA <-> H+ + NADH + 3-Oxododecanoyl-CoA  (cytosol)
   Genes: SGB_006__k141_11531_13 or SGB_006__k141_6409_2

13. Hexanoyl-CoA:acetyl-CoA C-acyltransferase (rxn03248_c0), EC 2.3.1.16, 2.3.1.9
   Acetyl-CoA + Hexanoyl-CoA <-> CoA + 3-Oxooctanoyl-CoA  (cytosol)
   Genes: SGB_006__k141_11531_14 or SGB_006__k141_28421_6 or SGB_006__k141_57097_2

14. (S)-Hydroxyoctanoyl-CoA:NAD+ oxidoreductase (rxn03246_c0), EC 1.1.1.35
   NAD + (S)-Hydroxyoctanoyl-CoA <-> H+ + NADH + 3-Oxooctanoyl-CoA  (cytosol)
   Genes: SGB_006__k141_11531_13 or SGB_006__k141_6409_2

15. rxn03796 (rxn03796_c0), EC 2.3.1.16, 2.3.1.9
   CoA + Benzoyl acetyl-CoA <-> H+ + Acetyl-CoA + Benzoyl-CoA  (cytosol)
   Genes: SGB_006__k141_11531_14 or SGB_006__k141_28421_6 or SGB_006__k141_57097_2

16. Acyl-CoA:acetyl-CoA C-acyltransferase (rxn05831_c0), EC 2.3.1.16, 2.3.1.9
   Acetyl-CoA + Acyl-CoA <-> CoA + 3-Oxoacyl-CoA  (cytosol)
   Genes: SGB_006__k141_11531_14 or SGB_006__k141_28421_6 or SGB_006__k141_57097_2

17. (3S)-3-Hydroxyacyl-CoA:NAD+ oxidoreductase (rxn06037_c0), EC 1.1.1.35
   NAD + (S)-3-Hydroxyacyl-CoA <-> H+ + NADH + 3-Oxoacyl-CoA  (cytosol)
   Genes: SGB_006__k141_11531_13 or SGB_006__k141_6409_2

18. Lauroyl-CoA:acetyl-CoA C-acyltransferase (rxn06510_c0), EC 2.3.1.16, 2.3.1.9
   Acetyl-CoA + Lauroyl-CoA <-> CoA + 3-Oxotetradecanoyl-CoA  (cytosol)
   Genes: SGB_006__k141_11531_14 or SGB_006__k141_28421_6 or SGB_006__k141_57097_2

19. (S)-3-Hydroxytetradecanoyl-CoA:NAD+ oxidoreductase (rxn06777_c0), EC 1.1.1.35
   H+ + NADH + 3-Oxotetradecanoyl-CoA -> NAD + (S)-3-Hydroxytetradecanoyl-CoA  (cytosol)
   Genes: SGB_006__k141_11531_13 or SGB_006__k141_6409_2

20. rxn07681 (rxn07681_c0), EC 2.3.1.16, 2.3.1.9
   Acetyl-CoA + OPC6-CoA <-> CoA + 3-Oxo-OPC8-CoA  (cytosol)
   Genes: SGB_006__k141_11531_14 or SGB_006__k141_28421_6 or SGB_006__k141_57097_2

21. rxn07680 (rxn07680_c0), EC 1.1.1.35
   NAD + 3-Hydroxy-OPC8-CoA <-> H+ + NADH + 3-Oxo-OPC8-CoA  (cytosol)
   Genes: SGB_006__k141_11531_13 or SGB_006__k141_6409_2

22. rxn07685 (rxn07685_c0), EC 2.3.1.16, 2.3.1.9
   Acetyl-CoA + OPC4-CoA <-> CoA + 3-Oxo-OPC6-CoA  (cytosol)
   Genes: SGB_006__k141_11531_14 or SGB_006__k141_28421_6 or SGB_006__k141_57097_2

23. rxn07684 (rxn07684_c0), EC 1.1.1.35
   NAD + 3-Hydroxy-OPC6-CoA <-> H+ + NADH + 3-Oxo-OPC6-CoA  (cytosol)
   Genes: SGB_006__k141_11531_13 or SGB_006__k141_6409_2

24. rxn07689 (rxn07689_c0), EC 2.3.1.16, 2.3.1.9
   Acetyl-CoA + (+)-7-Isojasmonic acid CoA <-> CoA + 3-Oxo-OPC4-CoA  (cytosol)
   Genes: SGB_006__k141_11531_14 or SGB_006__k141_28421_6 or SGB_006__k141_57097_2

25. rxn07688 (rxn07688_c0), EC 1.1.1.35
   NAD + 3-Hydroxy-OPC4-CoA <-> H+ + NADH + 3-Oxo-OPC4-CoA  (cytosol)
   Genes: SGB_006__k141_11531_13 or SGB_006__k141_6409_2

26. rxn07727 (rxn07727_c0), EC 2.3.1.16, 2.3.1.9
   Acetyl-CoA + (4Z,7Z,10Z,13Z,16Z,19Z)-Docosahexaenoyl-CoA <-> CoA + (6Z,9Z,12Z,15Z,18Z,21Z)-3-Oxotetracosahexa-6,9,12,15,18,21-enoyl-CoA  (cytosol)
   Genes: SGB_006__k141_11531_14 or SGB_006__k141_28421_6 or SGB_006__k141_57097_2

27. rxn07743 (rxn07743_c0), EC 2.3.1.16, 2.3.1.9
   Acetyl-CoA + (4Z,7Z,10Z,13Z,16Z)-Docosapentaenoyl-CoA <-> CoA + (6Z,9Z,12Z,15Z,18Z)-3-Oxotetracosapenta-6,9,12,15,18-enoyl-CoA  (cytosol)
   Genes: SGB_006__k141_11531_14 or SGB_006__k141_28421_6 or SGB_006__k141_57097_2

28. 7-methyl-3-oxo-6-octenoyl-CoA:acetyl-CoA C-acyltransferase (rxn07880_c0), EC 2.3.1.16, 2.3.1.9
   CoA + 7-Methyl-3-oxo-6-octenoyl-CoA <-> Acetyl-CoA + 5-Methylhex-4-enoyl-CoA  (cytosol)
   Genes: SGB_006__k141_11531_14 or SGB_006__k141_28421_6 or SGB_006__k141_57097_2

29. 3-methylcrotonyl-CoA:acetyl-CoA C-acyltransferase (rxn07884_c0), EC 2.3.1.16, 2.3.1.9
   CoA + 5-Methyl-3-oxo-4-hexenoyl-CoA <-> H+ + Acetyl-CoA + Dimethylacryloyl-CoA  (cytosol)
   Genes: SGB_006__k141_11531_14 or SGB_006__k141_28421_6 or SGB_006__k141_57097_2

30. 3alpha,7alpha,24-trihydroxy-5beta-cholestanoyl-CoA:NAD+ oxidoreductase (rxn03287_c0), EC 1.1.1.35
   NAD + 3alpha,7alpha,24-Trihydroxy-5beta-cholestanoyl-CoA <-> H+ + NADH + 3alpha,7alpha-Dihydroxy-5beta-24-oxocholestanoyl-CoA  (cytosol)
   Genes: SGB_006__k141_11531_13 or SGB_006__k141_6409_2

31. acetyl-CoA C-acyltransferase, putative / 3-ketoacyl-CoA thiolase, putative (rxn03288_c0), EC 2.3.1.16, 2.3.1.9
   CoA + 3alpha,7alpha-Dihydroxy-5beta-24-oxocholestanoyl-CoA -> Propionyl-CoA + Chenodeoxyglycocholoyl-CoA  (cytosol)
   Genes: SGB_006__k141_11531_14 or SGB_006__k141_28421_6 or SGB_006__k141_57097_2

32. 3alpha,7alpha,12alpha,24-tetrahydroxy-5beta-cholestanoyl-CoA:NAD+ oxidoreductase (rxn03289_c0), EC 1.1.1.35
   NAD + 3alpha,7alpha,12alpha,24-Tetrahydroxy-5beta-cholestanoyl-CoA <-> H+ + NADH + 3alpha,7alpha,12alpha-Trihydroxy-5beta-24-oxocholestanoyl-CoA  (cytosol)
   Genes: SGB_006__k141_11531_13 or SGB_006__k141_6409_2

33. 3alpha,7alpha,12alpha,24-tetrahydroxy-5beta-cholestanoyl-CoA:NAD+ oxidoreductase (rxn15495_c0), EC 1.1.1.35
   NAD + (24R,25R)-3alpha,7alpha,12alpha,24-Tetrahydroxy-5beta-cholestan-26- oyl-CoA <-> H+ + NADH + 3alpha,7alpha,12alpha-Trihydroxy-5beta-24-oxocholestanoyl-CoA  (cytosol)
   Genes: SGB_006__k141_11531_13 or SGB_006__k141_6409_2

34. (3S)-3-Hydroxyacyl-CoA:NAD+ oxidoreductase (rxn03860_c0), EC 1.1.1.35
   NAD + (Hydroxymethylphenyl)succinyl-CoA <-> H+ + NADH + Benzoylsuccinyl-CoA  (cytosol)
   Genes: SGB_006__k141_11531_13 or SGB_006__k141_6409_2

35. (S)-3-hydroxyacyl-CoA:NAD+ oxidoreductase (rxn04750_c0), EC 1.1.1.35
   H+ + NADH + 3-Oxoadipyl-CoA -> NAD + (3S)-3-Hydroxyadipyl-CoA  (cytosol)
   Genes: SGB_006__k141_11531_13 or SGB_006__k141_6409_2

36. 3-hydroxy-5-methylhex-4-enoyl-CoA:NAD+ oxidoreductase (rxn07883_c0), EC 1.1.1.35
   NAD + 3-Hydroxy-5-methylhex-4-enoyl-CoA <-> H+ + NADH + 5-Methyl-3-oxo-4-hexenoyl-CoA  (cytosol)
   Genes: SGB_006__k141_11531_13 or SGB_006__k141_6409_2

37. 3-hydroxyacyl-CoA dehydrogenase (3-oxooctadecanoyl-CoA) (rxn08700_c0), EC 1.1.1.35
   NAD + (S)-3-Hydroxyoctadecanoyl-CoA -> H+ + NADH + 3-Oxostearoyl-CoA  (cytosol)
   Genes: SGB_006__k141_11531_13 or SGB_006__k141_6409_2

38. 3-ketoacyl-CoA thiolase (rxn08767_c0), EC 2.3.1.16, 2.3.1.9
   CoA + 3-Oxostearoyl-CoA -> H+ + Acetyl-CoA + Palmitoyl-CoA  (cytosol)
   Genes: SGB_006__k141_11531_14 or SGB_006__k141_28421_6 or SGB_006__k141_57097_2

39. phenazine-1-carboxylic acid synthesis, step 2 (rxn13823_c0), EC 1.1.1.399
   H2O + 2-amino-2-deoxyisochorismic acid -> H+ + Pyruvate + trans-2,3-dihydro-3-hydroxyanthranilic acid  (cytosol)
   Genes: SGB_006__k141_9745_2

40. 3-Hydroxy-2-methylpropanoate:NAD+ oxidoreductase (rxn15510_c0), EC 1.1.1.35
   NAD + (2R)-3-hydroxy-2-methylpropanoate <-> H+ + NADH + (2S)-2-methyl-3-oxopropanoate  (cytosol)
   Genes: SGB_006__k141_11531_13 or SGB_006__k141_6409_2